Porphyrin and chlorophyll metabolism in an organism or community that the file does not name
Subsystem of Megasphaera genomosp type 2 (ModelSEED/AGORA2_models), a genome-scale metabolic model of an organism or community that the file does not name. It holds 6 reactions and 6 genes.
The model file names no subsystems; reactions are grouped by the subsystem or pathway that their identifiers have in BiGG, VMH, KEGG or MetaCyc, so a group may be only a fragment of its pathway.

1. cob(I)yrinic acid a,c-diamide adenosyltransferase, EC 2.5.1.17
   ATP + Cob(I)yrinate a,c diamide + proton => Adenosyl cobyrinate diamide + triphosphate(5-)  (cytoplasm)
   Genes: CAL30_RS02825
   MetaNetX MNXR82082

2. Ferroxidase, EC 1.16.3.1
   4 Fe2+ + 4 proton + O2 => 4 Fe3+ + 2 Water  (cytoplasm)
   Genes: CAL30_RS06110
   MetaNetX MNXR2250

3. precorrin-3B C17-methyltransferase, EC 2.1.1.131
   S-Adenosyl-L-methionine + Precorrin 3B => S-Adenosyl-L-homocysteine + 3 proton + Precorrin 4  (cytoplasm)
   Genes: CAL30_RS06830
   MetaNetX MNXR4114

4. precorrin-4 C11-methyltransferase, EC 2.1.1.133
   S-Adenosyl-L-methionine + Precorrin 4 => S-Adenosyl-L-homocysteine + proton + Precorrin 5  (cytoplasm)
   Genes: CAL30_RS06840
   MetaNetX MNXR4113

5. precorrin-6A reductase, EC 1.3.1.54
   proton + Nicotinamide adenine dinucleotide phosphate - reduced + Precorrin 6A => Nicotinamide adenine dinucleotide phosphate + Precorrin 6B  (cytoplasm)
   Genes: CAL30_RS06825
   MetaNetX MNXR83575

6. precorrin-6Y C5,15-methyltransferase (decarboxylating), EC 2.1.1.132
   2 S-Adenosyl-L-methionine + Precorrin 6B => 2 S-Adenosyl-L-homocysteine + Carbon dioxide + 2 proton + Precorrin 8  (cytoplasm)
   Genes: CAL30_RS06820 or CAL30_RS06820
   MetaNetX MNXR82040

Genes: CAL30_RS02825, CAL30_RS06110, CAL30_RS06840, CAL30_RS06830, CAL30_RS06825, CAL30_RS06820